AGORA2 Helicobacter pylori CPY6081: Tyrosine metabolism
Organism: Helicobacter pylori CPY6081
5 reactions and 5 genes.
Reactions are grouped by the subsystem they have in other AGORA2 strains.

1. 3, 4-Dihydroxyphenylethyleneglycol:NAD+ Oxidoreductase, EC 1.1.1.1
   3,4-Dihydroxymandelaldehyde + H+ + NADH <=> 3,4-Dihydroxyphenylethyleneglycol + NAD+  (cytoplasm)
   Genes: AYS39_RS01130

2. Arogenate dehydrogenase (NAD+), EC 1.3.1.43
   L-Arogenate + NAD+ <=> CO2 + NADH + L-tyrosine  (cytoplasm)
   Genes: 992018.3.1561_24.peg

3. Tyrosine Transaminase, EC 2.6.1.1, 2.6.1.5, 2.6.1.57, 2.6.1.9
   2-Oxoglutarate + L-tyrosine <=> 3-(4-hydroxyphenyl)pyruvate + L-glutamate  (cytoplasm)
   Genes: 992018.3.616_10_21.peg

4. prephenate dehydrogenase, EC 1.3.1.12
   NAD+ + Prephenate => 3-(4-hydroxyphenyl)pyruvate + CO2 + NADH  (cytoplasm)
   Genes: 992018.3.1561_24.peg

5. PrephenateNADP+ oxidoreductase(decarboxylating), EC 1.3.1.13
   NADP+ + Prephenate => 3-(4-hydroxyphenyl)pyruvate + CO2 + NADPH  (cytoplasm)
   Genes: AYS39_RS07330 or WP_000643466.1

Genes: AYS39_RS01130, 992018.3.1561_24.peg, AYS39_RS07330, WP_000643466.1, 992018.3.616_10_21.peg